One subsystem of Lactobacillus rhamnosus strain 699_LRHA (Tjmoutinho/Lactobacillus), a genome-scale metabolic model of Lacticaseibacillus rhamnosus: 3 reactions and 6 genes.
The model file names no subsystems; reactions are grouped by the subsystem or pathway that their identifiers have in BiGG, VMH, KEGG or MetaCyc, so a group may be only a fragment of its pathway.

1. ATP:D-fructose-6-phosphate 1-phosphotransferase, EC 2.7.1.11
   ATP + D-fructose-6-phosphate <-> ADP + H+ + D-fructose-1,6-bisphosphate  (cytosol)
   Genes: 47715__SBML_DOTmSBML_DOT__peg_._2384 or 47715__SBML_DOTmSBML_DOT__peg_._1589

2. D-Fructose-1,6-bisphosphate 1-phosphohydrolase, EC 3.1.3.11
   H2O + D-fructose-1,6-bisphosphate -> Phosphate + D-fructose-6-phosphate  (cytosol)
   Genes: 47715__SBML_DOTmSBML_DOT__peg_._1485 or 47715__SBML_DOTmSBML_DOT__peg_._1588

3. D-fructose-1,6-bisphosphate D-glyceraldehyde-3-phosphate-lyase (glycerone-phosphate-forming), EC 4.1.2.13
   D-fructose-1,6-bisphosphate <-> Glycerone-phosphate + Glyceraldehyde3-phosphate  (cytosol)
   Genes: 47715__SBML_DOTmSBML_DOT__peg_._212 or 47715__SBML_DOTmSBML_DOT__peg_._414

Subsystem: Methane metabolism